Lreu_ra_ke (Lactobacillus_reuteri_MM41A_GEM): Aminoacyl-tRNA biosynthesis
Organism: Limosilactobacillus reuteri
24 reactions and 27 genes.

1. L-Tyrosine:tRNA(Tyr) ligase (AMP-forming)
   ATP + L-Tyrosine + tRNA(Tyr) -> Diphosphate + AMP + L-Tyrosyl-tRNA(Tyr)  (unknownCompartment1)
   Genes: MBLCLPDI_00154
   Note: Included by getKEGGModelFromOrganism (using HMMs)

2. L-Alanine:tRNA(Ala) ligase (AMP-forming)
   ATP + L-Alanine + tRNA(Ala) -> Diphosphate + AMP + L-Alanyl-tRNA  (unknownCompartment1)
   Genes: MBLCLPDI_00583
   Note: Included by getKEGGModelFromOrganism (using HMMs)

3. L-Arginine:tRNA(Arg) ligase (AMP-forming)
   ATP + L-Arginine + tRNA(Arg) -> Diphosphate + AMP + L-Arginyl-tRNA(Arg)  (unknownCompartment1)
   Genes: MBLCLPDI_01405
   Note: Included by getKEGGModelFromOrganism (using HMMs)

4. L-Asparagine:tRNA(Asn) ligase (AMP-forming)
   ATP + L-Asparagine + tRNA(Asn) -> Diphosphate + AMP + L-Asparaginyl-tRNA(Asn)  (unknownCompartment1)
   Genes: MBLCLPDI_02051
   Note: Included by getKEGGModelFromOrganism (using HMMs)

5. Asp-tRNA(Asn):L-glutamine amido-ligase (ADP-forming)
   ADP + Orthophosphate + L-Glutamate + L-Asparaginyl-tRNA(Asn) -> H2O + ATP + L-Glutamine + L-Aspartyl-tRNA(Asn)  (unknownCompartment1)
   Genes: MBLCLPDI_01593 or MBLCLPDI_00951 or MBLCLPDI_01592
   Note: Included by getKEGGModelFromOrganism (using HMMs)

6. Glu-tRNA(Gln):L-glutamine amido-ligase(ADP-forming)
   ADP + Orthophosphate + L-Glutamate + Glutaminyl-tRNA <-> H2O + ATP + L-Glutamine + L-Glutamyl-tRNA(Gln)  (unknownCompartment1)
   Genes: MBLCLPDI_02065 or MBLCLPDI_01593 or MBLCLPDI_00951 or MBLCLPDI_01592
   Note: Included by getKEGGModelFromOrganism (using HMMs)

7. L-Glutamate:tRNA(Gln) ligase (AMP-forming)
   ATP + L-Glutamate + tRNA(Gln) <-> Diphosphate + AMP + L-Glutamyl-tRNA(Gln)  (unknownCompartment1)
   Genes: MBLCLPDI_01336
   Note: Included by getKEGGModelFromOrganism (using HMMs)

8. L-Cysteine:tRNA(Cys) ligase (AMP-forming)
   ATP + L-Cysteine + tRNA(Cys) -> Diphosphate + AMP + L-Cysteinyl-tRNA(Cys)  (unknownCompartment1)
   Genes: MBLCLPDI_00330
   Note: Included by getKEGGModelFromOrganism (using HMMs)

9. glycine:tRNA(Gly) ligase (AMP-forming)
   ATP + Glycine + tRNA(Gly) -> Diphosphate + AMP + Glycyl-tRNA(Gly)  (unknownCompartment1)
   Genes: MBLCLPDI_00828 or MBLCLPDI_00829
   Note: Included by getKEGGModelFromOrganism (using HMMs)

10. L-Histidine:tRNA(His) ligase (AMP-forming)
   ATP + L-Histidine + tRNA(His) -> Diphosphate + AMP + L-Histidyl-tRNA(His)  (unknownCompartment1)
   Genes: MBLCLPDI_02010 or MBLCLPDI_01990
   Note: Included by getKEGGModelFromOrganism (using HMMs)

11. L-Isoleucine:tRNA(Ile) ligase (AMP-forming)
   ATP + L-Isoleucine + tRNA(Ile) -> Diphosphate + AMP + L-Isoleucyl-tRNA(Ile)  (unknownCompartment1)
   Genes: MBLCLPDI_00680
   Note: Included by getKEGGModelFromOrganism (using HMMs)

12. L-Leucine:tRNA(Leu) ligase (AMP-forming)
   ATP + L-Leucine + tRNA(Leu) -> Diphosphate + AMP + L-Leucyl-tRNA  (unknownCompartment1)
   Genes: MBLCLPDI_01432
   Note: Included by getKEGGModelFromOrganism (using HMMs)

13. L-lysine:tRNALys ligase (AMP-forming)
   ATP + L-Lysine + tRNA(Lys) -> Diphosphate + AMP + L-Lysyl-tRNA  (unknownCompartment1)
   Genes: MBLCLPDI_00289
   Note: Included by getKEGGModelFromOrganism (using HMMs)

14. L-Methionine:tRNAMet ligase (AMP-forming)
   ATP + L-Methionine + tRNA(Met) -> Diphosphate + AMP + L-Methionyl-tRNA  (unknownCompartment1)
   Genes: MBLCLPDI_00228
   Note: Included by getKEGGModelFromOrganism (using HMMs)

15. 10-Formyltetrahydrofolate:L-methionyl-tRNA N-formyltransferase
   10-Formyltetrahydrofolate + L-Methionyl-tRNA <-> Tetrahydrofolate + N-Formylmethionyl-tRNA  (unknownCompartment1)
   Genes: MBLCLPDI_01304
   Note: Included by getKEGGModelFromOrganism (using HMMs)

16. L-Phenylalanine:tRNA(Ala) ligase (AMP-forming)
   ATP + L-Phenylalanine + tRNA(Phe) -> Diphosphate + AMP + L-Phenylalanyl-tRNA(Phe)  (unknownCompartment1)
   Genes: MBLCLPDI_01353 or MBLCLPDI_01352
   Note: Included by getKEGGModelFromOrganism (using HMMs)

17. L-proline:tRNA(Pro) ligase (AMP-forming)
   ATP + L-Proline + tRNA(Pro) -> Diphosphate + AMP + L-Prolyl-tRNA(Pro)  (unknownCompartment1)
   Genes: MBLCLPDI_00778
   Note: Included by getKEGGModelFromOrganism (using HMMs)

18. L-Serine:tRNA(Ser) ligase (AMP-forming)
   ATP + L-Serine + tRNA(Ser) -> Diphosphate + AMP + L-Seryl-tRNA(Ser)  (unknownCompartment1)
   Genes: MBLCLPDI_00103
   Note: Included by getKEGGModelFromOrganism (using HMMs)

19. L-Threonine:tRNA(Thr) ligase (AMP-forming)
   ATP + L-Threonine + tRNA(Thr) -> Diphosphate + AMP + L-Threonyl-tRNA(Thr)  (unknownCompartment1)
   Genes: MBLCLPDI_02025
   Note: Included by getKEGGModelFromOrganism (using HMMs)

20. L-Tryptophan -tRNA(Trp) ligase (AMP-forming)
   ATP + L-Tryptophan + tRNA(Trp) -> Diphosphate + AMP + L-Tryptophanyl-tRNA(Trp)  (unknownCompartment1)
   Genes: MBLCLPDI_00221
   Note: Included by getKEGGModelFromOrganism (using HMMs)

21. L-Valine:tRNAVal ligase (AMP-forming)
   ATP + L-Valine + tRNA(Val) -> Diphosphate + AMP + L-Valyl-tRNA(Val)  (unknownCompartment1)
   Genes: MBLCLPDI_00554
   Note: Included by getKEGGModelFromOrganism (using HMMs)

22. L-Aspartate:tRNA(Asp) ligase (AMP-forming)
   ATP + L-Aspartate + tRNA(Asp) -> Diphosphate + AMP + L-Aspartyl-tRNA(Asp)  (unknownCompartment1)
   Genes: MBLCLPDI_00812
   Note: Included by getKEGGModelFromOrganism (using HMMs)

23. L-glutamate:tRNA(Glu) ligase (AMP-forming)
   ATP + L-Glutamate + tRNA(Glu) <-> Diphosphate + AMP + L-Glutamyl-tRNA(Glu)  (unknownCompartment1)
   Genes: MBLCLPDI_01336
   Note: Included by getKEGGModelFromOrganism (using HMMs)

24. L-serine:tRNASec ligase (AMP-forming)
   ATP + L-Serine + tRNA(Sec) -> Diphosphate + AMP + L-Seryl-tRNA(Sec)  (unknownCompartment1)
   Genes: MBLCLPDI_00103
   Note: Included by getKEGGModelFromOrganism (using HMMs)

Genes: MBLCLPDI_00154, MBLCLPDI_00583, MBLCLPDI_01405, MBLCLPDI_02051, MBLCLPDI_00330, MBLCLPDI_01336, MBLCLPDI_00828, MBLCLPDI_00829, MBLCLPDI_02010, MBLCLPDI_01990, MBLCLPDI_00680, MBLCLPDI_01432, MBLCLPDI_00289, MBLCLPDI_00228, MBLCLPDI_01353, MBLCLPDI_01352, MBLCLPDI_00778, MBLCLPDI_00103, MBLCLPDI_02025, MBLCLPDI_00221, MBLCLPDI_00554, MBLCLPDI_02065, MBLCLPDI_01593, MBLCLPDI_00951, MBLCLPDI_01592, MBLCLPDI_01304, MBLCLPDI_00812